Vitamin B6 metabolism in an organism or community that the file does not name
Subsystem of Model Exported from COBRA Toolbox (emilpaulitz/PCM), a genome-scale metabolic model of an organism or community that the file does not name. It holds 12 reactions and 6 genes.

1. pyridoxine 5'-phosphate:oxygen oxidoreductase
   O2, oxygen + Pyridoxine phosphate => Pyridoxal phosphate + Hydrogen peroxide  (chloroplast)
   Genes: ATAre_6_5G48410
   Note: Imported from aragem model, gpr from Uniprot

2. pyridoxamine-5'-phosphate:oxygen oxidoreductase (deaminating)
   H2O, water + O2, oxygen + H+, proton + Pyridoxamine phosphate => Pyridoxal phosphate + Hydrogen peroxide + Ammonia  (chloroplast)
   Genes: ATAre_6_5G48410
   Note: Imported from aragem model, gpr from Uniprot

3. pyridoxine:NADP+ 4-oxidoreductase
   NADP+ + Pyridoxine => NADPH + H+, proton + Pyridoxal  (chloroplast)
   Genes: ATAre_6_5G51830
   Note: Imported from aragem model, gpr from Uniprot

4. pyridoxine:NADP+ 4-oxidoreductase (reversible)
   NADPH + H+, proton + Pyridoxal => NADP+ + Pyridoxine  (chloroplast)
   Genes: ATAre_6_5G51830
   Note: Imported from aragem model, gpr from Uniprot

5. O-Phospho-4-hydroxy-L-threonine:2-oxoglutarate aminotransferase
   alpha-Ketoglutarate, 2-Oxoglutarate + H+, proton + O-Phospho-4-hydroxy-L-threonine => Glutamate + 2-Oxo-3-hydroxy-4-phosphobutanoate  (chloroplast)
   Genes: ATAre_6_2G17590

6. O-Phospho-4-hydroxy-L-threonine:2-oxoglutarate aminotransferase (reversible)
   Glutamate + 2-Oxo-3-hydroxy-4-phosphobutanoate => alpha-Ketoglutarate, 2-Oxoglutarate + H+, proton + O-Phospho-4-hydroxy-L-threonine  (chloroplast)
   Genes: ATAre_6_2G17590

7. O-Phospho-4-hydroxy-L-threonine:2-oxoglutarate aminotransferase
   alpha-Ketoglutarate, 2-Oxoglutarate + H+, proton + O-Phospho-4-hydroxy-L-threonine => Glutamate + 2-Oxo-3-hydroxy-4-phosphobutanoate  (chloroplast)
   Genes: ATAre_6_4G42760

8. O-Phospho-4-hydroxy-L-threonine:2-oxoglutarate aminotransferase (reversible)
   Glutamate + 2-Oxo-3-hydroxy-4-phosphobutanoate => alpha-Ketoglutarate, 2-Oxoglutarate + H+, proton + O-Phospho-4-hydroxy-L-threonine  (chloroplast)
   Genes: ATAre_6_4G42760

9. O-Phospho-4-hydroxy-L-threonine phospho-lyase (adding water) (reversible)
   Orthophosphate + 2 H+, proton + 4-Hydroxy-L-threonine => H2O, water + O-Phospho-4-hydroxy-L-threonine  (chloroplast)
   Genes: ATAre_6_1G64560

10. O-Phospho-4-hydroxy-L-threonine phospho-lyase (adding water)
   H2O, water + O-Phospho-4-hydroxy-L-threonine => Orthophosphate + 2 H+, proton + 4-Hydroxy-L-threonine  (chloroplast)
   Genes: ATAre_6_1G64560

11. O-Phospho-4-hydroxy-L-threonine phospho-lyase (adding water) (reversible)
   Orthophosphate + 2 H+, proton + 4-Hydroxy-L-threonine => H2O, water + O-Phospho-4-hydroxy-L-threonine  (chloroplast)
   Genes: ATAre_6_4G36870

12. O-Phospho-4-hydroxy-L-threonine phospho-lyase (adding water)
   H2O, water + O-Phospho-4-hydroxy-L-threonine => Orthophosphate + 2 H+, proton + 4-Hydroxy-L-threonine  (chloroplast)
   Genes: ATAre_6_4G36870

Genes: ATAre_6_5G48410, ATAre_6_5G51830, ATAre_6_2G17590, ATAre_6_4G42760, ATAre_6_1G64560, ATAre_6_4G36870